EMBL GEMs Brevibacillus brevis NBRC 100599 NBRC 100599 47: Arginine and proline metabolism
Organism: Brevibacillus brevis NBRC 100599 NBRC 100599 47
36 reactions and 43 genes.
The model file names no subsystems; reactions are grouped by the subsystem or pathway that their identifiers have in BiGG, VMH, KEGG or MetaCyc, so a group may be only a fragment of its pathway.

1. Adenosylmethionine decarboxylase (ADMDC), EC 4.1.1.50
   S-Adenosyl-L-methionine + H+ → S-Adenosylmethioninamine + CO2  (cytosol)
   Genes: speD [WP_007723244_1] or WP_012684545.1

2. Spermidine synthase (SPMS), EC 2.5.1.16
   S-Adenosylmethioninamine + Putrescine → 5-Methylthioadenosine + H+ + Spermidine  (cytosol)
   Genes: WP_026134007.1

3. Methylthioadenosine nucleosidase (MTAN), EC 3.2.2.9
   5-Methylthioadenosine + H2O → 5-Methylthio-D-ribose + Adenine  (cytosol)
   Genes: WP_015892410.1

4. 5-methylthioribose kinase (MTRK), EC 2.7.1.100
   5-Methylthio-D-ribose + ATP → ADP + H+ + 5-Methylthio-5-deoxy-D-ribose 1-phosphate  (cytosol)
   Genes: WP_015893119.1

5. 5-methylthioribose-1-phosphate isomerase (MTRI), EC 5.3.1.23
   5-Methylthio-5-deoxy-D-ribose 1-phosphate ⇌ 5-Methylthio-5-deoxy-D-ribulose 1-phosphate  (cytosol)
   Genes: WP_015893118.1

6. 5-Methylthio-5-deoxy-D-ribulose 1-phosphate dehydratase (MDRPD), EC 4.2.1.109
   5-Methylthio-5-deoxy-D-ribulose 1-phosphate → H2O + 2,3-diketo-5-methylthio-1-phosphopentane  (cytosol)
   Genes: WP_015893124.1

7. Aminopeptidase (pro-gly) (AMPTASEPG)
   H2O + L-Prolinylglycine → Glycine + L-Proline  (cytosol)
   Genes: WP_015892985.1

8. Proline dehydrogenase (PROD2), EC 1.5.99.8
   Flavin adenine dinucleotide oxidized + L-Proline → 1-Pyrroline-5-carboxylate + Flavin adenine dinucleotide reduced + H+  (cytosol)
   Genes: WP_015893262.1

9. 1-pyrroline-5-carboxylate dehydrogenase (P5CD), EC 1.5.1.12
   1-Pyrroline-5-carboxylate + 2 H2O + Nicotinamide adenine dinucleotide → L-Glutamate + H+ + Nicotinamide adenine dinucleotide - reduced  (cytosol)
   Genes: WP_012684430.1

10. N-acetylglutamate synthase (ACGS), EC 2.3.1.1
   Acetyl-CoA + L-Glutamate → N-Acetyl-L-glutamate + Coenzyme A + H+  (cytosol)
   Genes: EL268_RS08245 [WP_007722846_1]

11. Acetylglutamate kinase (ACGK), EC 2.7.2.8
   N-Acetyl-L-glutamate + ATP → N-Acetyl-L-glutamyl 5-phosphate + ADP  (cytosol)
   Genes: WP_015893528.1

12. N-acetyl-g-glutamyl-phosphate reductase (AGPR), EC 1.2.1.38
   N-Acetyl-L-glutamate 5-semialdehyde + Nicotinamide adenine dinucleotide phosphate + Phosphate ⇌ N-Acetyl-L-glutamyl 5-phosphate + H+ + Nicotinamide adenine dinucleotide phosphate - reduced  (cytosol)
   Genes: WP_015893529.1

13. Acetylornithine transaminase (ACOTA), EC 2.6.1.11
   N2-Acetyl-L-ornithine + 2-Oxoglutarate ⇌ N-Acetyl-L-glutamate 5-semialdehyde + L-Glutamate  (cytosol)
   Genes: WP_015892166.1 or WP_015893527.1

14. Glutamate 5-kinase (GLU5K), EC 2.7.2.11
   ATP + L-Glutamate → ADP + L-Glutamate 5-phosphate  (cytosol)
   Genes: WP_015893136.1

15. Glutamate-5-semialdehyde dehydrogenase (G5SD), EC 1.2.1.41
   L-Glutamate 5-phosphate + H+ + Nicotinamide adenine dinucleotide phosphate - reduced → L-Glutamate 5-semialdehyde + Nicotinamide adenine dinucleotide phosphate + Phosphate  (cytosol)
   Genes: WP_041749630.1

16. L-glutamate 5-semialdehyde dehydratase (spontaneous) (G5SADs)
   L-Glutamate 5-semialdehyde → 1-Pyrroline-5-carboxylate + H+ + H2O  (cytosol)
   Genes: none (spontaneous)

17. Pyrroline-5-carboxylate reductase (P5CR), EC 1.5.1.2
   1-Pyrroline-5-carboxylate + 2 H+ + Nicotinamide adenine dinucleotide phosphate - reduced → Nicotinamide adenine dinucleotide phosphate + L-Proline  (cytosol)
   Genes: WP_012684778.1 or WP_015893138.1

18. 2-keto-4-methylthiobutyrate transamination (UNK3), EC 2.6.1.5, 2.6.1.57
   L-Glutamate + 2-keto-4-methylthiobutyrate → 2-Oxoglutarate + L-Methionine  (cytosol)
   Genes: WP_012685285.1

19. 4-aminobutyrate transaminase (ABTA), EC 2.6.1.19
   4-Aminobutanoate + 2-Oxoglutarate → L-Glutamate + Succinic semialdehyde  (cytosol)
   Genes: gabT [WP_015893916_1]

20. Succinate-semialdehyde dehydrogenase (NAD) (SSALx), EC 1.2.1.24
   H2O + Nicotinamide adenine dinucleotide + Succinic semialdehyde → 2 H+ + Nicotinamide adenine dinucleotide - reduced + Succinate  (cytosol)
   Genes: WP_015891406.1 or WP_015893044.1 or WP_015893215.1

21. Succinate-semialdehyde dehydrogenase (NADP) (SSALy), EC 1.2.1.79
   H2O + Nicotinamide adenine dinucleotide phosphate + Succinic semialdehyde → 2 H+ + Nicotinamide adenine dinucleotide phosphate - reduced + Succinate  (cytosol)
   Genes: WP_015893044.1 or WP_015893215.1

22. Ornithine transaminase (ORNTA), EC 2.6.1.13
   2-Oxoglutarate + Ornithine → L-Glutamate + L-Glutamate 5-semialdehyde  (cytosol)
   Genes: WP_012685950.1 or WP_015892166.1

23. Putrescine Transaminase (PTRCTA), EC 2.6.1.82
   2-Oxoglutarate + Putrescine → 4-Aminobutanal + L-Glutamate  (cytosol)

24. Aminobutyraldehyde dehydrogenase (ABUTD), EC 1.2.1.3
   4-Aminobutanal + H2O + Nicotinamide adenine dinucleotide → 4-Aminobutanoate + 2 H+ + Nicotinamide adenine dinucleotide - reduced  (cytosol)
   Genes: WP_015891270.1 or WP_015892593.1 or WP_015893044.1

25. Carbamoyl-phosphate synthase (glutamine-hydrolysing) (CBPS), EC 6.3.5.5
   2 ATP + L-Glutamine + H2O + Bicarbonate → 2 ADP + Carbamoyl phosphate + L-Glutamate + 2 H+ + Phosphate  (cytosol)
   Genes: (WP_015892033.1 and WP_015892034.1) or (WP_015892033.1 and WP_015893526.1) or (WP_015893525.1 and WP_015893526.1)

26. Ornithine carbamoyltransferase (OCBT), EC 2.1.3.3
   Carbamoyl phosphate + Ornithine ⇌ L-Citrulline + H+ + Phosphate  (cytosol)
   Genes: WP_041749681.1

27. Argininosuccinate synthase (ARGSS), EC 6.3.4.5
   L-Aspartate + ATP + L-Citrulline → AMP + N(omega)-(L-Arginino)succinate + H+ + Diphosphate  (cytosol)
   Genes: WP_015893422.1 or WP_015893518.1

28. Argininosuccinate lyase (ARGSL), EC 4.3.2.1
   N(omega)-(L-Arginino)succinate ⇌ L-Arginine + Fumarate  (cytosol)
   Genes: WP_015892764.1 or WP_015893422.1 or WP_015893517.1

29. Arginine decarboxylase (ARGDC), EC 4.1.1.19
   L-Arginine + H+ → Agmatine + CO2  (cytosol)
   Genes: WP_012683853.1 or WP_041749937.1

30. Agmatinase (AGMT), EC 3.5.3.11
   Agmatine + H2O → Putrescine + Urea  (cytosol)
   Genes: WP_012684137.1 or WP_015893675.1

31. L Arginine pyruvate transaminase (ARUH), EC 2.6.1.84
   L-Arginine + Pyruvate ⇌ L-Alanine + 2-Oxoarginine  (cytosol)
   Genes: WP_015893142.1

32. Oxoarginine decarboxylase (OARGDC), EC 4.1.1.75
   H+ + 2-Oxoarginine → CO2 + 4-Guanidinobutanal  (cytosol)

33. 4 Guanidinobutanoate (GDBTALDH), EC 1.2.1.54
   H2O + Nicotinamide adenine dinucleotide + 4-Guanidinobutanal → 2 H+ + Nicotinamide adenine dinucleotide - reduced + 4 Guanidinobutanoate  (cytosol)
   Genes: WP_015891270.1

34. 4-Guanidinobutanoate amidinohydrolase (GUDBUTNAH), EC 3.5.3.7
   H2O + 4 Guanidinobutanoate → 4-Aminobutanoate + Urea  (cytosol)

35. Ornithine cyclodeaminase (ORNCD), EC 4.3.1.12
   Ornithine → Ammonium + L-Proline  (cytosol)
   Genes: WP_015891481.1 or WP_015892774.1

36. Ornithine Decarboxylase (ORNDC), EC 4.1.1.17
   H+ + Ornithine → CO2 + Putrescine  (cytosol)
   Genes: WP_012683853.1